Pathway: beta-Lactam resistance - Campylobacter jejuni subsp. jejuni M1
KEGG pathway cjm01501
Organism: Campylobacter jejuni subsp. jejuni M1 (Prokaryotes > Bacteria > Campylobacterota > Campylobacter)
Genes are placed on KEGG's reference pathway by orthology. The organism may not use every step.
Class: Human Diseases > Drug resistance: antimicrobial

The beta-lactam antibiotics are the most widely used group of antibiotics, which exert their effect by interfering with the structural crosslinking of peptidoglycans in bacterial cell walls. Over the past decades, a rapid increase in the number of beta-lactam-resistant clinical isolates is observed. Bacterial resistance to beta-lactam antibiotics can be achieved by any of the following strategies: producing inactivating enzymes called beta-lactamases, altering the beta-lactam targets of penicillin-binding proteins (PBPs), reducing transport of beta-lactams into the periplasmic space via changes in porins, and using the mechanisms for exclusion of beta-lactams by way of efflux pumps. Resistance may result from intrinsic properties of organisms, through gene mutations, and through plasmid- and transposon-specified genes.

[Interactions and regulation (reference wiring, genes placed by orthology)]
* CJM1_0277 [blaOXA-184] inhibits beta-Lactam antibiotics.
* beta-Lactam antibiotics inhibits pbpA, pbpC, pbpB and the complex of cmeB/cmeF + cmeA/cmeE + cmeD/cmeC.

[Genes]
* cmeA (CJM1_0345): membrane fusion protein, multidrug efflux system [K03585]
* cmeE (CJM1_1006): membrane fusion protein, multidrug efflux system [K03585]
* pbpB (CJM1_0500): cell division protein FtsI (penicillin-binding protein 3) [K03587; EC 3.4.16.4]
* pbpA (CJM1_0486): penicillin-binding protein 1A [K05366; EC 2.4.99.28, 3.4.16.4]
* pbpC (CJM1_0627): penicillin-binding protein 2 [K05515; EC 3.4.16.4]
* cmeD (CJM1_1005): outer membrane protein [K12340]
* cmeB (CJM1_0344): multidrug efflux pump [K18138]
* cmeF (CJM1_1007): multidrug efflux pump [K18138]
* cmeC (CJM1_0343): outer membrane protein, multidrug efflux system [K18139]
* CJM1_0277: beta-lactamase class D OXA-184 [K22331; EC 3.5.2.6]
